One subsystem of Model Exported from COBRA Toolbox (emilpaulitz/PCM), a genome-scale metabolic model of an organism or community that the file does not name: 11 reactions.

1. (1R,6R)-6-hydroxy-2-succinylcyclohexa-2,4-diene-1-carboxylate hydrolyase (2-succinylbenzoate-forming), EC 4.2.1.113
   (1R,6R)-6-Hydroxy-2-succinylcyclohexa-2,4-diene-1-carboxylate → H2O, water + 2-Succinylbenzoate  (chloroplast)
   Note: Imported from aragem model, gpr from Uniprot

2. 1,4-dihydroxy-2-naphthoyl-CoA hydrolase, EC 3.1.2.28
   H2O, water + 1,4-Dihydroxy-2-naphthoyl-CoA ⇌ CoA + 4 H+, proton + 1,4-Dihydroxy-2-naphthoate  (chloroplast)
   Genes: unknown gene

3. 2-succinyl-5-enolpyruvyl-6-hydroxy-3-cyclohexene-1-carboxylate synthase, EC 2.2.1.9
   alpha-Ketoglutarate, 2-Oxoglutarate + 2 H+, proton + Isochorismate → CO2, carbon dioxide + 2-Succinyl-5-enolpyruvyl-6-hydroxy-3-cyclohexene-1-carboxylate  (chloroplast)
   Note: Imported from aragem model, gpr from Uniprot

4. 2-succinyl-6-hydroxy-2,4-cyclohexadiene-1-carboxylate synthase, EC 4.2.99.20
   2-Succinyl-5-enolpyruvyl-6-hydroxy-3-cyclohexene-1-carboxylate → Pyruvate + H+, proton + (1R,6R)-6-Hydroxy-2-succinylcyclohexa-2,4-diene-1-carboxylate  (chloroplast)
   Note: Imported from aragem model, gpr from Uniprot

5. O-succinylbenzoate:CoA ligase (AMP-forming), EC 6.2.1.26
   Adenosine 5-triphosphate + CoA + 3 H+, proton + 2-Succinylbenzoate → Diphosphate, Pyrophosphate + Adenosine 5-monophosphate + 2-Succinylbenzoyl-CoA  (chloroplast)
   Note: Imported from aragem model, gpr from Uniprot

6. 4-(2-carboxyphenyl)-4-oxobutanoyl-CoA dehydratase (cyclizing), EC 4.1.3.36
   2-Succinylbenzoyl-CoA → H2O, water + 1,4-Dihydroxy-2-naphthoyl-CoA  (chloroplast)
   Note: Evidence and GPR from Uniprot or BRENDA

7. dithiothreitol reductase; mechanism unknown; required forphylloquinone biosynthesis
   NADPH + H+, proton + Oxidized dithiothreitol → NADP+ + Dithiothreitol  (chloroplast)

8. phylloquinone:oxidized-dithiothreitol oxidoreductase, EC 1.17.4.4
   Vitamin K1 epoxide + Dithiothreitol → H2O, water + Phylloquinone + Oxidized dithiothreitol  (chloroplast)
   Genes: unknown gene

9. peptidyl-glutamate 4-carboxylase (2-methyl-3-phytyl-1,4-naphthoquinone-epoxidizing), EC 4.1.1.90
   O2, oxygen + CO2, carbon dioxide + Phylloquinol + Gla protein precursor → H2O, water + Vitamin K1 epoxide + Gla protein  (chloroplast)
   Genes: unknown gene

10. recycling of Gla protein precursor; mechanism unknown; required for phylloquinone biosynthesis
   Gla protein → CO2, carbon dioxide + Gla protein precursor  (chloroplast)

11. R12254
   1,4-Dihydroxy-2-naphthoate ⇌ 2-Carboxy-1,4-naphthoquinone  (chloroplast)
   Genes: unknown gene

Subsystem: Phylloquinone biosynthesis